Pathway: Fructose and mannose metabolism - Burkholderia pseudomallei MSHR305
KEGG pathway bpse00051
Organism: Burkholderia pseudomallei MSHR305 (Prokaryotes > Bacteria > Betaproteobacteria > Burkholderia)
Projected from a reference pathway through KEGG orthologs, so not all of it need apply to this organism.
Class: Metabolism > Carbohydrate metabolism

GDP-Man biosynthesis, Fru-6P => GDP-Man (module M01000, complete in this genome)
Step 1: D-Fructose 6-phosphate <=> D-Mannose 6-phosphate. D-Mannose 6-phosphate <=> D-Fructose 6-phosphate (R00772, EC 5.3.1.8). Catalysed by mannose-1-phosphate guanylyltransferase / mannose-6-phosphate isomerase: BDL_1400, BDL_2634, BDL_5236.
Step 2: D-Mannose 6-phosphate <=> D-Mannose 1-phosphate (R01818, EC 5.4.2.8). Catalysed by phosphomannomutase / phosphoglucomutase: BDL_2780.
Step 3: D-Mannose 1-phosphate => GDP-mannose. GTP + D-Mannose 1-phosphate <=> Diphosphate + GDP-mannose (R00885, EC 2.7.7.13). Catalysed by mannose-1-phosphate guanylyltransferase / mannose-6-phosphate isomerase: BDL_1400, BDL_2634, BDL_5236.

GDP-D-Rha biosynthesis, GDP-Man => GDP-D-Rha (module M01018, complete in this genome)
Step 1: GDP-mannose => GDP-4-dehydro-6-deoxy-D-mannose. GDP-mannose <=> GDP-4-dehydro-6-deoxy-D-mannose + H2O (R00888, EC 4.2.1.47). Catalysed by GDPmannose 4,6-dehydratase: gmd (BDL_5041).
Step 2: GDP-4-dehydro-6-deoxy-D-mannose <=> GDP-6-deoxy-D-mannose. GDP-6-deoxy-D-mannose + NAD+ <=> GDP-4-dehydro-6-deoxy-D-mannose + NADH + H+ (R03397, EC 1.1.1.281). Catalysed by GDP-4-dehydro-6-deoxy-D-mannose reductase: BDL_2648. Alternatively: GDP-6-deoxy-D-mannose + NADP+ <=> GDP-4-dehydro-6-deoxy-D-mannose + NADPH + H+ (R03399, EC 1.1.1.281). Catalysed by GDP-4-dehydro-6-deoxy-D-mannose reductase: BDL_2648.

GDP-6-deoxy-Tal biosynthesis, GDP-Man => GDP-6-deoxy-Tal (module M01019, complete in this genome)
Step 1: GDP-mannose => GDP-4-dehydro-6-deoxy-D-mannose. Reaction R00888 (gmd), as in step 1 of module M01018.
Step 2: GDP-4-dehydro-6-deoxy-D-mannose => GDP-6-deoxy-D-talose. GDP-6-deoxy-D-talose + NAD+ <=> GDP-4-dehydro-6-deoxy-D-mannose + NADH + H+ (R03396, EC 1.1.1.135). Catalysed by GDP-6-deoxy-D-talose 4-dehydrogenase: BDL_5043. Alternatively: GDP-6-deoxy-D-talose + NADP+ <=> GDP-4-dehydro-6-deoxy-D-mannose + NADPH + H+ (R03398, EC 1.1.1.135). Catalysed by GDP-6-deoxy-D-talose 4-dehydrogenase: BDL_5043.

Further reactions
  D-Fructose => D-Fructose 6-phosphate. ATP + D-Fructose <=> ADP + D-Fructose 6-phosphate (R00760, EC 2.7.1.4). Catalysed by fructokinase: BDL_1200, BDL_1664.
  D-Fructose 6-phosphate => D-Fructose 1,6-bisphosphate. ATP + D-Fructose 6-phosphate <=> ADP + D-Fructose 1,6-bisphosphate (R00756, EC 2.7.1.11). Catalysed by 6-phosphofructokinase 2: BDL_5365.
  D-Fructose 1,6-bisphosphate => D-Fructose 6-phosphate. D-Fructose 1,6-bisphosphate + H2O <=> D-Fructose 6-phosphate + Orthophosphate (R00762, EC 3.1.3.11). Catalysed by fructose-1,6-bisphosphatase I: BDL_2888.
  D-Fructose 1,6-bisphosphate <=> D-Glyceraldehyde 3-phosphate. D-Fructose 1,6-bisphosphate <=> Glycerone phosphate + D-Glyceraldehyde 3-phosphate (R01068, EC 4.1.2.13). Catalysed by fructose-bisphosphate aldolase, class II: fba (BDL_1229).
  D-Glyceraldehyde 3-phosphate <=> Glycerone phosphate (R01015, EC 5.3.1.1). Catalysed by triosephosphate isomerase (TIM): tpiA (BDL_819).
  D-Fructose 1-phosphate <=> Glycerone phosphate + D-Glyceraldehyde (R02568, EC 4.1.2.13). Catalysed by fructose-bisphosphate aldolase, class II: fba.
  D-Mannose => D-Mannose 6-phosphate. Protein N(pi)-phospho-L-histidine + D-Mannose <=> Protein histidine + D-Mannose 6-phosphate (R02630, EC 2.7.1.191). Catalysed by mannose PTS system EIIA component: BDL_1543.
  Fructan => D-Fructose. Fructan(n+1) + H2O <=> D-Fructose + Fructan(n) (R00879, EC 3.2.1.80). Catalysed by fructan beta-fructosidase: BDL_3770.
  2,4-Diketo-3-deoxy-L-fuconate => (S)-Lactate. 2,4-Diketo-3-deoxy-L-fuconate + H2O <=> (S)-Lactate + Pyruvate (R10691, EC 3.7.1.26). Catalysed by 2,4-didehydro-3-deoxy-L-rhamnonate hydrolase: BDL_4021, BDL_4075, BDL_5590.
  L-Sorbose => D-Sorbitol. D-Sorbitol + FAD <=> FADH2 + L-Sorbose (R02925, EC 1.1.99.21). Catalysed by D-sorbitol/glycerol dehydrogenase (acceptor) large subunit: polS (BDL_1201).
  D-Sorbitol <=> D-Fructose. D-Sorbitol + NAD+ <=> D-Fructose + NADH + H+ (R00875, EC 1.1.1.-). Catalysed by galactitol 2-dehydrogenase / sorbitol dehydrogenase: polS.
  L-Fuculose 1-phosphate => (S)-Lactaldehyde + Glycerone phosphate. L-Fuculose 1-phosphate <=> Glycerone phosphate + (S)-Lactaldehyde (R02262, EC 4.1.2.17). Catalysed by L-fuculose-phosphate aldolase: BDL_1085.
  D-Allose 6-phosphate <=> D-Allulose 6-phosphate (R09030, EC 5.3.1.6). Catalysed by ribose 5-phosphate isomerase B: rpiB (BDL_6149).
  L-Fucose => L-Fucono-1,5-lactone. L-Fucose + NAD+ <=> L-Fucono-1,5-lactone + NADH + H+ (R08926, EC 1.1.1.122). Catalysed by D-threo-aldose 1-dehydrogenase: pld1 (BDL_4018).
  L-Fucono-1,5-lactone => L-Fuconate. L-Fucono-1,5-lactone + H2O <=> L-Fuconate (R10689, EC 3.1.1.120). Catalysed by L-fucono-1,5-lactonase: BDL_4019, BDL_4073.
  2-Dehydro-3-deoxy-L-fuconate => 2,4-Diketo-3-deoxy-L-fuconate. 2-Dehydro-3-deoxy-L-fuconate + NAD+ <=> 2,4-Diketo-3-deoxy-L-fuconate + NADH + H+ (R10690, EC 1.1.1.434). Catalysed by 2-dehydro-3-deoxy-L-fuconate 4-dehydrogenase: BDL_4020, BDL_4074.
  beta-L-Fucopyranose => L-Fucono-1,5-lactone. beta-L-Fucopyranose + NADP+ <=> L-Fucono-1,5-lactone + NADPH + H+ (R13105, EC 1.1.1.435). Catalysed by L-fucose dehydrogenase: BDL_4076.
  Mannitol <=> D-Fructose. Mannitol + NAD+ <=> D-Fructose + NADH + H+ (R00868, EC 1.1.1.11). Catalysed by D-arabinitol 4-dehydrogenase: BDL_1187.

Other genes on the map
  BDL_1663: N-acylglucosamine 2-epimerase family protein [K29027; EC 5.3.1.7]
  BDL_4077: hypothetical protein [K29028; EC 5.1.3.29]

Modules complete in this genome
  GDP-Man biosynthesis, Fru-6P => GDP-Man (M01000)
  GDP-D-Rha biosynthesis, GDP-Man => GDP-D-Rha (M01018)
  GDP-6-deoxy-Tal biosynthesis, GDP-Man => GDP-6-deoxy-Tal (M01019)
